Unconfirmed_Organism:_Clostridioides_difficile_630_SEED_model (opencobra/COBRA.papers): Arginine and proline metabolism
Organism: Clostridioides difficile 630
25 reactions and 53 genes.
The model file names no subsystems; reactions are grouped by the subsystem or pathway that their identifiers have in BiGG, VMH, KEGG or MetaCyc, so a group may be only a fragment of its pathway.

1. Creatinine iminohydrolase, EC 3.5.4.1, 3.5.4.21
   H2O + H+ + Creatinine <=> NH3 + N-Methylhydantoin  (cytosol_0)
   Genes: CDIF630_RS09475

2. 1-Pyrroline-4-hydroxy-2-carboxylate aminohydrolase (decyclizing), EC 3.5.4.22
   NH3 + 2,5-Dioxopentanoate => H2O + H+ + 1-Pyrroline-4-hydroxy-2-carboxylate  (cytosol_0)
   Genes: CDIF630_RS09485

3. L-glutamate 5-semialdehyde dehydratase (spontaneous)
   L-Glutamate5-semialdehyde => H2O + H+ + 1-Pyrroline-5-carboxylate  (cytosol_0)
   Genes: unknown gene

4. L-Proline:NADP+ 5-oxidoreductase, EC 1.5.1.2
   NADP + L-Proline <=> NADPH + 2 H+ + 1-Pyrroline-5-carboxylate  (cytosol_0)
   Genes: CDIF630_RS17940 or WP_009898446.1 or proC or CDIF630_RS08385

5. L-Proline:NAD+ 5-oxidoreductase, EC 1.5.1.2
   NAD + L-Proline <=> NADH + 2 H+ + 1-Pyrroline-5-carboxylate  (cytosol_0)
   Genes: WP_009898446.1 or proC or CDIF630_RS08385 or CDIF630_RS17940

6. gamma-glutamyl-gamma aminobutyric acid dehydrogenase, EC 1.2.1.-
   H2O + NADP + gamma-glutamyl-gamma-butyraldehyde => NADPH + 2 H+ + gamma-Glutamyl-GABA  (cytosol_0)
   Genes: CDIF630_RS17645 or KNZ77_RS16025

7. N2-Acetyl-L-ornithine:2-oxoglutarate aminotransferase, EC 2.6.1.11
   2-Oxoglutarate + N-Acetylornithine <=> L-Glutamate + 2-Acetamido-5-oxopentanoate  (cytosol_0)
   Genes: CDIF630_RS11350

8. Acetyl-CoA:L-glutamate N-acetyltransferase, EC 2.3.1.1
   Acetyl-CoA + L-Glutamate => CoA + H+ + N-Acetyl-L-glutamate  (cytosol_0)
   Genes: CDIF630_RS11360

9. N2-Acetyl-L-ornithine:L-glutamate N-acetyltransferase, EC 2.3.1.35
   L-Glutamate + N-Acetylornithine <=> Ornithine + N-Acetyl-L-glutamate  (cytosol_0)
   Genes: CDIF630_RS11360 or WP_011861134.1

10. L ornithine carboxy lyase putrescine forming, EC 4.1.1.17
   Ornithine + H+ => CO2 + Putrescine  (cytosol_0)
   Genes: WP_009902969.1 or CDIF630_RS10070 or CDIF630_RS11475

11. L ornithine ammonia lyase cyclizing L proline forming, EC 4.3.1.12
   Ornithine => NH3 + L-Proline  (cytosol_0)
   Genes: KNZ77_RS03015 or CDIF630_RS03305

12. proline racemase, EC 5.1.1.4
   L-Proline <=> D-Proline  (cytosol_0)
   Genes: KNZ77_RS16095 or CDIF630_RS17715

13. 5-Aminopentanoate:lipoate oxidoreductase (cyclizing), EC 1.21.4.1, 1.4.1.12
   5-Aminopentanoate + Lipoate <=> D-Proline + Dihydrolipoate  (cytosol_0)
   Genes: CDIF630_RS17735 or (CDIF630_RS17745 or CDIF630_RS17730 or CDIF630_RS17725) or (CDIF630_RS17745 or CDIF630_RS17725 or CDIF630_RS17730)

14. N2-Acetyl-L-ornithine amidohydrolase, EC 3.5.1.14, 3.5.1.16
   H2O + N-Acetylornithine <=> Acetate + Ornithine  (cytosol_0)
   Genes: (CDIF630_RS11635 or WP_011860723.1 or CDIF630_RS17425 or CDIF630_RS02105) or (CDIF630_RS03375 or glsA)

15. L Arginine 4 aminobutanoate amidinotransferase, EC 2.1.4.1
   L-Arginine + GABA <=> Ornithine + 4-Guanidinobutanoate  (cytosol_0)
   Genes: KNZ77_RS15355 or CDIF630_RS12930 or CDIF630_RS16995 or CDIF630_RS11770 or fsa

16. Carbamoyl-phosphate:L-ornithine carbamoyltransferase, EC 2.1.3.3
   Ornithine + Carbamoylphosphate => Phosphate + H+ + Citrulline  (cytosol_0)
   Genes: WP_011861433.1 or CDIF630_RS11345

17. ATP:N-acetyl-L-glutamate 5-phosphotransferase, EC 2.7.2.8
   ATP + N-Acetyl-L-glutamate <=> ADP + n-acetylglutamyl-phosphate  (cytosol_0)
   Genes: (WP_003435171.1 or CDIF630_RS11355) or (WP_003435171.1 or CDIF630_RS11355)

18. N acetyl L glutamate 5 semialdehyde NADP plus 5 oxidoreductase phosphrylating, EC 1.2.1.38
   NADPH + H+ + n-acetylglutamyl-phosphate => NADP + Phosphate + 2-Acetamido-5-oxopentanoate  (cytosol_0)
   Genes: argC or CDIF630_RS11365

19. L arginine carboxy lyase agmatine forming, EC 4.1.1.19
   L-Arginine + H+ => CO2 + Agmatine  (cytosol_0)
   Genes: WP_011861997.1 or WP_011860979.1 or CDIF630_RS05115

20. Agmatine amidinohydrolase, EC 3.5.3.11
   H2O + Agmatine => Urea + Putrescine  (cytosol_0)
   Genes: speB or CDIF630_RS05130

21. carbamoyl-phosphate:N2-acetyl-L-ornithine carbamoyltransferase, EC 2.1.3.9
   Carbamoylphosphate + N-Acetylornithine => Phosphate + H+ + N-Acetyl-L-citrulline  (cytosol_0)
   Genes: WP_003430702.1 or WP_003430704.1 or KNZ77_RS17415 or WP_009903779.1

22. 4-Aminobutyraldehyde:NAD+ oxidoreductase, EC 1.2.1.3
   H2O + NADP + 4-Aminobutanal => NADPH + 2 H+ + GABA  (cytosol_0)
   Genes: CDIF630_RS12285 or WP_011861492.1

23. 4-aminobutanal:NAD+ 1-oxidoreductase, EC 1.2.1.-, 1.2.1.19, 1.2.1.3
   H2O + NAD + 4-Aminobutanal => NADH + 2 H+ + GABA  (cytosol_0)
   Genes: (CDIF630_RS12285 or WP_011861492.1) or (CDIF630_RS17645 or KNZ77_RS16025)

24. rxn05126, EC 1.2.1.-
   H2O + NAD + gamma-glutamyl-gamma-butyraldehyde => NADH + 2 H+ + gamma-Glutamyl-GABA  (cytosol_0)
   Genes: CDIF630_RS17645 or KNZ77_RS16025

25. Urea-1-carboxylate amidohydrolase, EC 3.5.1.54
   H2O + 3 H+ + Allophanate => 2 CO2 + 2 NH3  (cytosol_0)
   Genes: WP_009896290.1 or (CDIF630_RS07830 and CDIF630_RS07825)

Genes: CDIF630_RS11360, WP_011861134.1, CDIF630_RS09475, WP_009902969.1, CDIF630_RS10070, CDIF630_RS11475, CDIF630_RS09485, CDIF630_RS17645, KNZ77_RS16025, KNZ77_RS03015, CDIF630_RS03305, CDIF630_RS11350, WP_011861997.1, WP_011860979.1, CDIF630_RS05115, WP_003435171.1, CDIF630_RS11355, CDIF630_RS17940, WP_009898446.1, proC, CDIF630_RS08385, WP_003430702.1, WP_003430704.1, KNZ77_RS17415, WP_009903779.1, CDIF630_RS11635, WP_011860723.1, CDIF630_RS17425, CDIF630_RS02105, CDIF630_RS03375, glsA, speB, CDIF630_RS05130, KNZ77_RS15355, CDIF630_RS12930, CDIF630_RS16995, CDIF630_RS11770, fsa, CDIF630_RS12285, WP_011861492.1, CDIF630_RS17735, CDIF630_RS17745, CDIF630_RS17730, CDIF630_RS17725, argC, CDIF630_RS11365, WP_009896290.1, CDIF630_RS07830, CDIF630_RS07825, WP_011861433.1, CDIF630_RS11345, KNZ77_RS16095, CDIF630_RS17715